Benzoate degradation - Halomonas sp. GFAJ-1
KEGG pathway hag00362
Organism: Halomonas sp. GFAJ-1 (Prokaryotes > Bacteria > other Gammaproteobacteria > Halomonas)
Projected from a reference pathway through KEGG orthologs, so not all of it need apply to this organism.
Class: Metabolism > Xenobiotics biodegradation and metabolism

Reactions:
* 4-Hydroxy-2-oxopentanoate => Acetaldehyde + Pyruvate. Acetaldehyde + Pyruvate <=> 4-Hydroxy-2-oxopentanoate (R00750, EC 4.1.3.39). Catalysed by 4-hydroxy 2-oxovalerate aldolase: BB497_09605.
* Benzene-1,2,4-triol => 3-Hydroxy-cis,cis-muconate. Benzene-1,2,4-triol + Oxygen <=> 3-Hydroxy-cis,cis-muconate (R04061, EC 1.13.11.37). Catalysed by hydroxyquinol 1,2-dioxygenase: BB497_08900.
* 2-Maleylacetate => 3-Oxoadipate. 3-Oxoadipate + NAD+ <=> 2-Maleylacetate + NADH + H+ (R02988, EC 1.3.1.32). Catalysed by maleylacetate reductase: BB497_08885.
* 3-Oxoadipyl-CoA => Succinyl-CoA + Acetyl-CoA. Succinyl-CoA + Acetyl-CoA <=> CoA + 3-Oxoadipyl-CoA (R00829, EC 2.3.1.16, 2.3.1.174). Catalysed by acetyl-CoA acyltransferase: fadA (BB497_14590); 3-oxoadipyl-CoA thiolase: BB497_05305.
* 3-Oxoadipate => Succinyl-CoA. 3-Oxoadipate + Acetyl-CoA <=> Acetoacetate + Succinyl-CoA (R13360, EC 2.3.1.318). Catalysed by 3-oxoadipate:acetyl-CoA acetyltransferase: BB497_08925.
* 2-Maleylacetate => 3-Oxoadipate. 3-Oxoadipate + NADP+ <=> 2-Maleylacetate + NADPH + H+ (R02989, EC 1.3.1.32). Catalysed by maleylacetate reductase: BB497_08885.
* 3-Hydroxypimeloyl-CoA => 3-Oxopimeloyl-CoA. 3-Hydroxypimeloyl-CoA + NAD+ <=> 3-Oxopimeloyl-CoA + NADH + H+ (R05305, EC 1.1.1.35). Catalysed by 3-hydroxyacyl-CoA dehydrogenase / enoyl-CoA hydratase / 3-hydroxybutyryl-CoA epimerase / enoyl-CoA isomerase: BB497_14595; 3-hydroxyacyl-CoA dehydrogenase: BB497_12930.
* 3-Oxopimeloyl-CoA => Glutaryl-CoA. 3-Oxopimeloyl-CoA + CoA <=> Glutaryl-CoA + Acetyl-CoA (R05586, EC 2.3.1.16). Catalysed by acetyl-CoA acyltransferase: fadA.
* Glutaryl-CoA => Crotonoyl-CoA. Glutaryl-CoA + Electron-transferring flavoprotein <=> Crotonoyl-CoA + Reduced electron-transferring flavoprotein + CO2 (R02488, EC 1.3.8.6). Catalysed by glutaryl-CoA dehydrogenase: BB497_00395.
* Crotonoyl-CoA => (S)-3-Hydroxybutanoyl-CoA. (S)-3-Hydroxybutanoyl-CoA <=> Crotonoyl-CoA + H2O (R03026, EC 4.2.1.17). Catalysed by enoyl-CoA hydratase: BB497_05325; 3-hydroxyacyl-CoA dehydrogenase / enoyl-CoA hydratase / 3-hydroxybutyryl-CoA epimerase / enoyl-CoA isomerase: BB497_14595.
* (S)-3-Hydroxybutanoyl-CoA => Acetoacetyl-CoA. (S)-3-Hydroxybutanoyl-CoA + NADP+ <=> Acetoacetyl-CoA + NADPH + H+ (R01976, EC 1.1.1.157). Catalysed by 3-hydroxybutyryl-CoA dehydrogenase: BB497_05315, BB497_08215, BB497_12985.
* Acetoacetyl-CoA => Acetyl-CoA. 2 Acetyl-CoA <=> CoA + Acetoacetyl-CoA (R00238, EC 2.3.1.16, 2.3.1.9). Catalysed by acetyl-CoA C-acetyltransferase: BB497_06125, BB497_14635, BB497_14735; acetyl-CoA acyltransferase: fadA.
* Glutaconyl-1-CoA => Crotonoyl-CoA. Glutaconyl-1-CoA <=> Crotonoyl-CoA + CO2 (R03028, EC 1.3.8.6, 7.2.4.5). Catalysed by carboxybiotin decarboxylase: BB497_00230.
